Purine synthesis in Megasphaera elsdenii DSM 20460
Subsystem of AGORA 1.03 Megasphaera elsdenii DSM 20460, a genome-scale metabolic model of Megasphaera elsdenii DSM 20460. It holds 12 reactions and 10 genes.

1. adenylsuccinate lyase, EC 4.3.2.2
   N6-(1,2-Dicarboxyethyl)-AMP ⇌ AMP + Fumarate  (cytosol)
   Genes: g.28311.CDS.1763

2. adenylosuccinate lyase, EC 4.3.2.2
   (S)-2-[5-Amino-1-(5-phospho-D-ribosyl)imidazole-4-carboxamido]succinate ⇌ 5-Amino-1-(5-Phospho-D-ribosyl)imidazole-4-carboxamide + Fumarate  (cytosol)
   Genes: g.28311.CDS.1763

3. Phosphoribosylaminoimidazolecarboxamide Formyltransferase, EC 2.1.2.3
   10-Formyltetrahydrofolate + 5-Amino-1-(5-Phospho-D-ribosyl)imidazole-4-carboxamide ⇌ 5-Formamido-1-(5-phospho-D-ribosyl)imidazole-4-carboxamide + 5,6,7,8-Tetrahydrofolate  (cytosol)
   Genes: (g.28311.CDS.1591 or g.28311.CDS.2018) and (g.28311.CDS.1591 or g.28311.CDS.2018)

4. IMP Cyclohydrolase, EC 2.1.2.3, 3.5.4.10
   H2O + IMP ⇌ 5-Formamido-1-(5-phospho-D-ribosyl)imidazole-4-carboxamide  (cytosol)
   Genes: (g.28311.CDS.1591 or g.28311.CDS.2018) and (g.28311.CDS.1591 or g.28311.CDS.2018)

5. Glutamine Phosphoribosyldiphosphate Amidotransferase, EC 2.4.2.14
   L-glutamine + H2O + 5-Phospho-alpha-D-ribose 1-diphosphate → L-glutamate(1-) + Diphosphate + 5-Phospho-beta-D-ribosylamine  (cytosol)
   Genes: g.28311.CDS.2027

6. phosphoribosylglycinamide synthetase
   ATP + Glycine + 5-Phospho-beta-D-ribosylamine → ADP + N1-(5-Phospho-D-ribosyl)glycinamide + H+ + phosphate  (cytosol)
   Genes: g.28311.CDS.1914

7. phosphoribosylglycinamide formyltransferase, irreversible
   10-Formyltetrahydrofolate + N1-(5-Phospho-D-ribosyl)glycinamide → N2-Formyl-N1-(5-phospho-D-ribosyl)glycinamide + H+ + 5,6,7,8-Tetrahydrofolate  (cytosol)
   Genes: g.28311.CDS.2134

8. Phosphoribosylformylglycinamidine Synthase, EC 6.3.5.3
   ATP + N2-Formyl-N1-(5-phospho-D-ribosyl)glycinamide + L-glutamine + H2O → ADP + 2-(Formamido)-N1-(5-phospho-D-ribosyl)acetamidine + L-glutamate(1-) + H+ + phosphate  (cytosol)
   Genes: unknown gene and g.28311.CDS.1483 and g.28311.CDS.1483

9. phosphoribosylaminoimidazole synthase, EC 6.3.3.1
   ATP + 2-(Formamido)-N1-(5-phospho-D-ribosyl)acetamidine → ADP + 5-amino-1-(5-phospho-D-ribosyl)imidazole + 2 H+ + phosphate  (cytosol)
   Genes: g.28311.CDS.2173

10. Phosphoribosylaminoimidazole carboxylase
   5-amino-1-(5-phospho-D-ribosyl)imidazole + ATP + Bicarbonate → 5-amino-1-(5-phospho-D-ribosyl)imidazole-4-carboxylate + ADP + H+ + phosphate  (cytosol)
   Genes: g.28311.CDS.1931 and unknown gene

11. phosphoribosylaminoimidazolesuccinocarboxamide synthase, EC 6.3.2.6
   5-amino-1-(5-phospho-D-ribosyl)imidazole-4-carboxylate + L-aspartate(1-) + ATP → (S)-2-[5-Amino-1-(5-phospho-D-ribosyl)imidazole-4-carboxamido]succinate + ADP + H+ + phosphate  (cytosol)
   Genes: g.28311.CDS.2055

12. GAR transformylase-T, EC 2.1.2, 2.1.2.-
   ATP + Formate + N1-(5-Phospho-D-ribosyl)glycinamide → ADP + N2-Formyl-N1-(5-phospho-D-ribosyl)glycinamide + H+ + phosphate  (cytosol)

Genes: g.28311.CDS.1763, g.28311.CDS.1591, g.28311.CDS.2018, g.28311.CDS.1931, g.28311.CDS.2134, g.28311.CDS.2027, g.28311.CDS.1914, g.28311.CDS.2173, g.28311.CDS.2055, g.28311.CDS.1483